Xenobiotics metabolism in Escherichia coli KTE158
Subsystem of AGORA2 Escherichia coli KTE158, a genome-scale metabolic model of Escherichia coli KTE158, version 2.01. It holds 36 reactions and 42 genes.

1. 2-Aryl-2-methylmalonate carboxy-lyase (AMMCL)
   2-Aryl-2-methylmalonate + proton <-> 2-Arylpropionate + Carbon dioxide  (cytosol)
   Genes: WP_001283461.1 or A31C_RS07485

2. alcophosphamide:NAD+ oxidoreductase (APOR)
   Aldophosphamide + proton + Nicotinamide adenine dinucleotide - reduced <-> Alcophosphamide + Nicotinamide adenine dinucleotide  (cytosol)
   Genes: A31C_RS12150 or A31C_RS13050 or WP_001362455.1 or WP_000645191.1 or A31C_RS18120 or A31C_RS01300 or A31C_RS20680

3. 2-carboxybenzaldehyde dehydrogenase (CBZALDDH)
   Water + Nicotinamide adenine dinucleotide + o-Formylbenzoic acid <-> 2 proton + Nicotinamide adenine dinucleotide - reduced + Phthalate  (cytosol)
   Genes: A31C_RS02275 or WP_001289182.1 or WP_000799946.1

4. Cyclohexylamine:oxygen oxidoreductase (deaminating) (CHAOR)
   Cyclohexylamine + Water + O2 -> Cyclohexanone + Hydrogen peroxide + Ammonium  (cytosol)
   Genes: WP_001094406.1 or A31C_RS06540

5. (1-Hydroxycyclohexan-1-yl)acetyl-CoA cyclohexanone-lyase (HCHACHL)
   (1-Hydroxycyclohexan-1-yl)acetyl-CoA <-> Acetyl-CoA + Cyclohexanone + proton  (cytosol)
   Genes: WP_001013499.1 or A31C_RS18000

6. cyclic-imide amidohydrolase (decyclicizing) (CIAH)
   Water + 2,5-Pyrroledione <-> proton + Maleamate  (cytosol)
   Genes: WP_001352961.1

7. cis-3-Chloro-2-propene-1-ol:NAD+ oxidoreductase (CLPOR)
   cis-3-Chloro-2-propene-1-ol + Nicotinamide adenine dinucleotide <-> cis-3-Chloroallyl aldehyde + proton + Nicotinamide adenine dinucleotide - reduced  (cytosol)
   Genes: WP_000645191.1 or A31C_RS18120 or A31C_RS01300 or A31C_RS20680 or A31C_RS12150 or WP_001362455.1 or A31C_RS13050

8. Cephalosporin-C acetylhdrolase (CSPRNAH)
   Cephalosporin C + Water <-> Acetate + Deacetylcephalosporin C + proton  (cytosol)
   Genes: WP_001309096.1

9. Malonyl-CoA:3,4-dichloroaniline N-malonyltransferase (DCAMT)
   3,4-Dichloroaniline + Malonyl-CoA <-> N-(3,4-Dichlorophenyl)-malonamate + Coenzyme A  (cytosol)
   Genes: WP_000187915.1 or A31C_RS12240

10. Dichloromethane chloride-lyase (chloride-hydrolysing) (DCMTHCL)
   Dichloromethane + Water <-> 2 Hydrochloric Acid + formaldehyde  (cytosol)
   Genes: A31C_RS04005 or WP_000281696.1 or A31C_RS00210

11. formaldehyde:NAD+ oxidoreductase (mycothiol-formylating) (FALDOR)
   formaldehyde + Mycothiol + Nicotinamide adenine dinucleotide <-> proton + Nicotinamide adenine dinucleotide - reduced + S-Formylmycothiol  (cytosol)
   Genes: WP_000799946.1 or A31C_RS02275 or WP_001289182.1

12. 5,6-dihydro-5-fluorouracil amidohydrolase (DHFUAH)
   5,6-Dihydro-5-fluorouracil + Water <-> alpha-Fluoro-beta-ureidopropionic acid + proton  (cytosol)
   Genes: A31C_RS21265

13. 5-deoxy-5-fluorocytidine aminohydrolase (DOFCAH)
   5-Deoxy-5-fluorocytidine + Water + proton <-> 5-Deoxy-5-fluorouridine + Ammonium  (cytosol)
   Genes: A31C_RS17155

14. N-Formimino-L-aspartate iminohydrolase (FASPIH)
   Water + N-Formimino-L-aspartate <-> N-Formyl-L-aspartate + Ammonium  (cytosol)
   Genes: A31C_RS17220

15. ATP:5-fluorodeoxyuridine 5-phosphotransferase (FDOUPT)
   5-Fluorodeoxyuridine + ATP <-> 5-Fluorodeoxyuridine monophosphate + ADP  (cytosol)
   Genes: WP_001173673.1

16. ATP:5-fluorouridine 5-phosphotransferase (FUDNPT)
   5-Fluorouridine + ATP <-> 5-Fluorouridine monophosphate + ADP  (cytosol)
   Genes: WP_000808352.1 or A31C_RS05445

17. 5-fluorouridine monophosphate:diphosphate phospho-alpha-D-ribosyl-transferase (FUMNPRT)
   5-Fluorouracil + proton + 5-Phospho-alpha-D-ribose 1-diphosphate <-> 5-Fluorouridine monophosphate + Diphosphate  (cytosol)
   Genes: A31C_RS07730 or WP_000334221.1

18. ATP:guanidinoethyyl-methyl-phosphate phosphotransferase (GEMPPT)
   ATP + Guanidinoethyl methyl phosphate <-> ADP + proton + N-Phosphoguanidinoethyl methyl phosphate  (cytosol)
   Genes: A31C_RS06925 or WP_000529576.1

19. 4-Hydroxybenzoylformate carboxy-lyase (HBZLFCL)
   4-Hydroxybenzoylformate + proton <-> 4-Hydroxybenzaldehyde (iJN746) + Carbon dioxide  (cytosol)
   Genes: A31C_RS10425

20. Trichloroethanol:NAD+ Oxidoreductase (HMR_7038), EC 1.1.1.1
   Chloral Hydrate + proton + Nicotinamide adenine dinucleotide - reduced -> Trichloroethanol + Water + Nicotinamide adenine dinucleotide  (cytosol)
   Genes: A31C_RS18120 or WP_000645191.1 or A31C_RS01300 or A31C_RS20680 or A31C_RS12150 or WP_001362455.1 or A31C_RS13050
   KEGG R07105

21. 4-Hydroxymethylsalicylaldehyde: NAD+ Oxidoreductase (HMSALDOR)
   2-Hydroxy-4-hydroxymethyl-benzaldehyde + Water + Nicotinamide adenine dinucleotide <-> 4-Hydroxymethylsalicylate + 2 proton + Nicotinamide adenine dinucleotide - reduced  (cytosol)
   Genes: WP_000799946.1 or A31C_RS02275 or WP_001289182.1

22. 1-Hydroxy-2-naphthaldehyde: NAD+ Oxidoreductase (HNALDOR)
   1-Hydroxy-2-naphthaldehyde + Water + Nicotinamide adenine dinucleotide <-> 1-Hydroxy-2-naphthoate + 2 proton + Nicotinamide adenine dinucleotide - reduced  (cytosol)
   Genes: WP_001289182.1 or A31C_RS02275 or WP_000799946.1

23. 2-hydroxy-6-oxocyclohexane-1-carbonyl-CoA hydrolase (decyclizing) (HOCHCCOAH)
   6-Oxo-2-hydroxycyclohexane-1-carboxyl-CoA + Water <-> 3-Hydroxypimelyl-CoA + proton  (cytosol)
   Genes: A31C_RS08510 or A31C_RS17985 or WP_000419039.1 or WP_000425460.1

24. 4-hydroxy-5-phenyltetrahydro-1,3-oxazin-2-one:NAD+ oxidoreductase (HPTHOOR)
   4-Hydroxy-5-phenyltetrahydro-1,3-oxazin-2-one + Nicotinamide adenine dinucleotide <-> 5-Phenyl-1,3-oxazinane-2,4-dione + proton + Nicotinamide adenine dinucleotide - reduced  (cytosol)
   Genes: A31C_RS01300 or WP_000645191.1 or A31C_RS18120 or A31C_RS20680 or A31C_RS12150 or WP_001362455.1 or A31C_RS13050

25. 3-Isopropylbut-3-enoyl-CoA thioesterase (IPBET)
   3-Isopropylbut-3-enoyl-CoA + Water <-> 3-Isopropylbut-3-enoic acid + Coenzyme A + 2 proton  (cytosol)
   Genes: A31C_RS17985 or A31C_RS08510 or WP_000425460.1 or WP_000419039.1

26. 2-Ketocyclohexane-1-carboxyl-CoA Hydrolase (KCHCCOAH)
   2-Oxocyclohexane-1-carbonyl-CoA + Water <-> 2 proton + Pimeloyl-CoA  (cytosol)
   Genes: WP_000425460.1 or WP_000419039.1 or A31C_RS08510 or A31C_RS17985

27. ATP:5-methyldeoxycytidine-5-phosphate phosphotransferase (MDOCPPT)
   ATP + Deoxy-5-methylcytidylate <-> 5-Methyldeoxycytidine diphosphate + ADP  (cytosol)
   Genes: WP_000224573.1

28. 3-Methylsalicylaldehyde: NAD+ Oxidoreductase (MSALDOR)
   Water + 2-Hydroxy-3-methylbenzaldehyde + Nicotinamide adenine dinucleotide <-> 3-Methylsalicylate + 2 proton + Nicotinamide adenine dinucleotide - reduced  (cytosol)
   Genes: WP_001289182.1 or A31C_RS02275 or WP_000799946.1

29. 1-Naphthaldehyde: NAD+ Oxidoreductase (NPTHALDOR)
   1-Naphthaldehyde + Water + Nicotinamide adenine dinucleotide <-> alpha-Naphthoic acid + 2 proton + Nicotinamide adenine dinucleotide - reduced  (cytosol)
   Genes: WP_000799946.1 or A31C_RS02275 or WP_001289182.1

30. 2-Naphthaldehyde: NAD+ Oxidoreductase (NPTHLTOR)
   2-Naphthaldehyde + Water + Nicotinamide adenine dinucleotide <-> beta-Naphthoic acid + 2 proton + Nicotinamide adenine dinucleotide - reduced  (cytosol)
   Genes: WP_001289182.1 or A31C_RS02275 or WP_000799946.1

31. Penicillin hydrolase (PCNH)
   Water + Penicillin <-> proton + Penicilloic acid  (cytosol)
   Genes: A31C_RS21265

32. Penicillin G Hydrolase (PNCLNH)
   Water + Penicillin G -> Benzylpenicilloic acid + proton  (cytosol)
   Genes: A31C_RS21265

33. 2-phenyl-1,3-propanediol monocarbamate:NAD+ oxidoreductase (PPDMCOR)
   2-Phenyl-1,3-propanediol monocarbamate + Nicotinamide adenine dinucleotide <-> 3-Carbamoyl-2-phenylpropionaldehyde + proton + Nicotinamide adenine dinucleotide - reduced  (cytosol)
   Genes: A31C_RS01300 or WP_000645191.1 or A31C_RS18120 or A31C_RS20680 or A31C_RS12150 or WP_001362455.1 or A31C_RS13050

34. trans-3-Chloro-2-propene-1-ol:NAD+ oxidoreductase (TCLPOR)
   Nicotinamide adenine dinucleotide + trans-3-Chloro-2-propene-1-ol <-> proton + Nicotinamide adenine dinucleotide - reduced + trans-3-Chloroallyl aldehyde  (cytosol)
   Genes: A31C_RS12150 or WP_001362455.1 or A31C_RS13050 or A31C_RS18120 or WP_000645191.1 or A31C_RS01300 or A31C_RS20680

35. 6-thioinosine 5-monophosphate:NAD+ oxidoreductase (TIMNPOR)
   6-Thioinosine 5-monophosphate + Water + Nicotinamide adenine dinucleotide <-> 6-Thioxanthine 5-monophosphate + proton + Nicotinamide adenine dinucleotide - reduced  (cytosol)
   Genes: WP_001296289.1

36. ATP:viomycin O-phosphotransferase (VMCNPT)
   ATP + Viomycin <-> ADP + proton + O-Phosphoviomycin  (cytosol)
   Genes: WP_000002913.1 or A31C_RS21795

Genes: WP_001283461.1, A31C_RS07485, A31C_RS12150, A31C_RS13050, WP_001362455.1, WP_000645191.1, A31C_RS18120, A31C_RS01300, A31C_RS20680, A31C_RS02275, WP_001289182.1, WP_000799946.1, WP_001094406.1, A31C_RS06540, WP_001352961.1, WP_001309096.1, WP_000187915.1, A31C_RS12240, A31C_RS04005, WP_000281696.1, A31C_RS00210, A31C_RS21265, A31C_RS17155, A31C_RS17220, WP_001173673.1, WP_000808352.1, A31C_RS05445, A31C_RS07730, WP_000334221.1, A31C_RS06925, WP_000529576.1, A31C_RS10425, WP_001013499.1, A31C_RS18000, A31C_RS08510, A31C_RS17985, WP_000419039.1, WP_000425460.1, WP_000224573.1, WP_001296289.1, WP_000002913.1, A31C_RS21795